One subsystem of Generic genome-scale metabolic model of Homo sapiens (QuantitativeBiology/ai-hackathon-humangem), a genome-scale metabolic model of Homo sapiens: 67 reactions and 48 genes.

1. Arachidonate:oxygen oxidoreductase, EC 1.14.99.1
   arachidonate + 2 O2 -> prostaglandin G2  (endoplasmic reticulum)
   Genes: PTGS2 or PTGS1
   Evidence: PMID 4521806, 4776443
   Rhea 42597, 42596; KEGG R01590; MetaNetX MNXR147374

2. prostaglandin-endoperoxide synthase (prostaglandin G2), EC 1.14.99.1
   H+ + NADPH + prostaglandin G2 -> H2O + NADP+ + prostaglandin H2  (endoplasmic reticulum)
   Genes: PTGS2 or PTGS1
   Evidence: PMID 4514999
   MetaNetX MNXR158406

3. prostaglandin I2 synthase (prostaglandin H2), EC 5.3.99.4
   prostaglandin H2 -> prostaglandin I2  (endoplasmic reticulum)
   Genes: PTGIS
   Evidence: PMID 15115769
   Rhea 23581, 23580; KEGG R02267; MetaNetX MNXR102537

4. prostaglandin I2 hydrolysis
   H2O + prostaglandin I2 -> 6-oxo-prostaglandin F1alpha  (endoplasmic reticulum)
   Evidence: PMID 10534257
   KEGG R03521; MetaNetX MNXR188794

5. thromboxane A synthase (prostaglandin H2), EC 5.3.99.5
   prostaglandin H2 -> thromboxane A2  (endoplasmic reticulum)
   Genes: TBXAS1
   Evidence: PMID 7925341, 11465543
   Rhea 17138, 17137; KEGG R02268; MetaNetX MNXR104981

6. thromboxane A2 hydrolysis
   H2O + thromboxane A2 -> thromboxane B2  (endoplasmic reticulum)
   KEGG R03878; MetaNetX MNXR104982

7. NAD Dependent 11-Hydroxythromboxane B2 Dehydrogenase
   11-dehydro-thromboxane B2 + H+ + NADH <-> NAD+ + thromboxane B2  (cytosol)
   Rhea 52315, 52312; KEGG R05060; MetaNetX MNXR109296

8. prostaglandin I2 hydrolysis
   H2O + prostaglandin I2 -> 6-oxo-prostaglandin F1alpha  (cytosol)
   KEGG R03521; MetaNetX MNXR188794

9. 6-oxo-prostaglandin E1 reduction
   6-oxo-prostaglandin E1 + H+ + NADH <-> 6-oxo-prostaglandin F1alpha + NAD+  (cytosol)
   MetaNetX MNXR205271

10. 6-oxo-prostaglandin F1alpha reduction
   6-oxo-prostaglandin F1alpha + 2 H+ + 2 NADH <-> H2O + 2 NAD+ + prostaglandin F1alpha  (cytosol)

11. scavenger receptor class F (prostaglandin A2), EC 4.2.1.-
   H2O + prostaglandin A2 <-> prostaglandin E2  (cytosol)
   Genes: SCARF2
   Evidence: PMID 10200320, 234423
   Rhea 50539, 50536; KEGG R02583; MetaNetX MNXR103605

12. prostaglandin B2 hydrolysis
   H2O + prostaglandin B2 <-> prostaglandin E2  (cytosol)
   Evidence: PMID 11447235
   MetaNetX MNXR103603

13. prostaglandin-PGE2-glyceryl ester hydrolysis, EC 3.1.-.-
   H2O + prostaglandin-PGE2-glyceryl ester <-> glycerol + H+ + prostaglandin E2  (cytosol)
   Evidence: PMID 11447235

14. prostaglandin-PGE2-1-glyceryl ester hydrolysis, EC 3.1.-.-
   H2O + prostaglandin-PGE2-1-glyceryl ester <-> glycerol + H+ + prostaglandin E2  (cytosol)
   Evidence: PMID 11447235
   MetaNetX MNXR103601

15. prostaglandin-PGE2-3-glyceryl ester hydrolysis, EC 3.1.-.-
   H2O + prostaglandin-PGE2-3-glyceryl ester <-> glycerol + H+ + prostaglandin E2  (cytosol)
   Evidence: PMID 11447235
   MetaNetX MNXR103602

16. fatty acid amide hydrolase (2-arachidonoylglycerol), EC 3.5.1.99
   2-arachidonoylglycerol + H2O <-> arachidonate + glycerol + H+  (cytosol)
   Genes: FAAH
   Evidence: PMID 12023533, 11585048
   Rhea 26132; MetaNetX MNXR103699

17. fatty acylamide amidohydrolase, EC 3.5.1.99
   arachidonate + ethanolamine -> anandamide + H2O  (cytosol)
   Genes: FAAH
   Evidence: PMID 11585048, 12023533, 12060782, 11585048
   Rhea 26136; KEGG R09536; MetaNetX MNXR146276

18. prostaglandin A2 to prostaglandin C2 conversion, EC 5.3.-.-
   prostaglandin A2 <-> prostaglandin C2  (cytosol)
   Evidence: PMID 234423
   Rhea 50543, 50540; KEGG R05056; MetaNetX MNXR103969

19. prostaglandin-A1 Delta-isomerase (prostaglandin B2), EC 5.3.3.9
   prostaglandin B2 <-> prostaglandin C2  (cytosol)
   Evidence: PMID 234423
   Rhea 50547, 50544; KEGG R05057; MetaNetX MNXR103970

20. 15-keto-prostaglandin F2alpha reduction
   15-keto-prostaglandin F2alpha + H+ + NADH <-> NAD+ + prostaglandin F2alpha  (cytosol)
   Genes: HPGD
   KEGG R02683; MetaNetX MNXR189137

21. prostaglandin-F synthase (prostaglandin F2alpha), EC 1.1.1.188
   NAD+ + prostaglandin F2alpha -> H+ + NADH + prostaglandin H2  (cytosol)
   KEGG R02264; MetaNetX MNXR158408

22. prostaglandin E synthase (prostaglandin H2), EC 5.3.99.3
   prostaglandin H2 -> prostaglandin E2  (cytosol)
   Genes: PTGES3 or PTGES2 or PTGES
   Evidence: PMID 10922363
   Rhea 12894, 12893; KEGG R02265; MetaNetX MNXR145967

23. prostaglandin-D synthase (prostaglandin H2), EC 5.3.99.2
   prostaglandin H2 -> prostaglandin D2  (cytosol)
   Genes: PTGDS or HPGDS
   Rhea 10601, 10600; KEGG R02266; MetaNetX MNXR145966

24. aldo-keto reductase (prostaglandin D2), EC 1.1.1.188
   H+ + NADPH + prostaglandin D2 <-> NADP+ + prostaglandin F2alpha  (cytosol)
   Genes: AKR1C3
   Rhea 10143, 10140; KEGG R02684; MetaNetX MNXR189139

25. aldo-keto reductase (prostaglandin F2alpha), EC 1.1.1.188
   NADP+ + prostaglandin F2alpha -> H+ + NADPH + prostaglandin H2  (cytosol)
   Genes: AKR1C3
   Evidence: PMID 12543809, 7948008
   Rhea 45313, 45312; KEGG R02264; MetaNetX MNXR124297

26. thromboxane A synthase (12(S)-HHT), EC 5.3.99.5
   12(S)-HHT + H+ + malonic-dialdehyde <-> prostaglandin H2  (cytosol)
   Genes: TBXAS1
   Evidence: PMID 6812567, 6440597, 11097184, 6440597

27. carbonyl reductase (NADPH) (prostaglandin F2alpha), EC 1.1.1.184, 1.1.1.189
   NADP+ + prostaglandin F2alpha -> H+ + NADPH + prostaglandin E2  (cytosol)
   Genes: DHRS4 or CBR1 or CBR3 or AKR1C3
   Rhea 24509, 24508; KEGG R02581; MetaNetX MNXR190770

28. prostaglandin D2 dehydration (prostaglandin J2)
   prostaglandin D2 -> H2O + prostaglandin J2  (cytosol)
   Evidence: PMID 6578214, 11786541
   Rhea 50557, 50556; KEGG R02801; MetaNetX MNXR188772

29. prostaglandin-F synthase (GSH), EC 1.1.1.188, 2.5.1.18
   GSH + prostaglandin J2 <-> S-(PGJ2)-glutathione  (cytosol)
   Genes: MGST1 or GSTO2 or GSTP1 or MGST2 or GSTZ1 or GSTT2B or GSTM1 or GSTM5 or GSTM3 or MGST3 or PTGES or GSTO1 or HPGDS or GSTM4 or GSTA4 or GSTA3 or GSTA5 or AKR1C3 or GSTK1 or GSTM2 or GSTA1 or GSTA2
   Evidence: PMID 9755286, 9755286
   MetaNetX MNXR103951

30. delta-12-prostaglandin J2 to prostaglandin J2 conversion
   delta-12-prostaglandin J2 <-> prostaglandin J2  (cytosol)
   KEGG R05058; MetaNetX MNXR195558

31. 15-deoxy-prostaglandin J2 hydrolysis
   15-deoxy-prostaglandin J2 + H2O <-> prostaglandin J2  (cytosol)
   Evidence: PMID 10200320, 8521498, 11786541
   MetaNetX MNXR103607

32. prostaglandin D2 dehydration (15-deoxy-delta-12,14-PGD2)
   prostaglandin D2 -> 15-deoxy-delta-12,14-PGD2 + H2O  (cytosol)
   Evidence: PMID 8521498, 11786541, 34620168
   MetaNetX MNXR103895

33. 15-dehydro-prostaglandin D2 reduction
   15-dehydro-prostaglandin D2 + H+ + NADPH <-> NADP+ + prostaglandin D2  (cytosol)
   Rhea 20744; KEGG R02800; MetaNetX MNXR107732

34. 9-deoxy-delta12-PGD2 hydrolysis
   9-deoxy-delta12-PGD2 + H2O <-> 2 H+ + prostaglandin D2  (cytosol)
   Evidence: PMID 9755286
   MetaNetX MNXR103953

35. prostaglandin D2 dehydration (prostaglandin J2)
   prostaglandin D2 -> H2O + prostaglandin J2  (endoplasmic reticulum)
   Evidence: PMID 6578214, 11786541
   Rhea 50557, 50556; KEGG R02801; MetaNetX MNXR188772

36. prostaglandin D2 dehydration (delta-12-prostaglandin J2)
   prostaglandin D2 -> delta-12-prostaglandin J2 + H2O  (endoplasmic reticulum)
   Evidence: PMID 6578214, 11786541
   MetaNetX MNXR103947

37. 13,14-dihydro-15-keto-PGD2 to 15-dehydro-prostaglandin D2 conversion
   13,14-dihydro-15-keto-PGD2 <-> 15-dehydro-prostaglandin D2 + 2 H+  (cytosol)

38. 15-hydroxyprostaglandin dehydrogenase (15-oxo-prostaglandin E2-glyceryl ester), EC 1.1.1.141
   15-oxo-prostaglandin E2-glyceryl ester + H+ + NADPH <-> NADP+ + prostaglandin-PGE2-glyceryl ester  (cytosol)
   Genes: HPGD

39. prostaglandin-PGB2-glyceryl ester hydrolysis
   H2O + prostaglandin-PGB2-glyceryl ester <-> prostaglandin-PGE2-glyceryl ester  (cytosol)
   Evidence: PMID 11447235
   MetaNetX MNXR103604

40. phosphatidate phosphatase (1-lyso-2-arachidonoyl-phosphatidate), EC 3.1.3.4
   1-lyso-2-arachidonoyl-phosphatidate + H2O <-> 2-arachidonoylglycerol + Pi  (cytosol)
   Genes: PLPP1 or LPIN2 or PLPPR2 or PLPPR4 or PLPPR3 or LPIN3 or LPIN1 or PLPP2 or PLPP5 or PLPP3 or PLPP4
   Evidence: PMID 11641243
   MetaNetX MNXR103600

41. prostaglandin-endoperoxide synthase (2-arachidonoylglycerol), EC 1.14.99.1
   2-arachidonoylglycerol + O2 -> 12-hydroperoxyeicosatetraenoate-glyceryl-ester  (cytosol)
   Genes: PTGS2 or PTGS1
   Evidence: PMID 12244105
   MetaNetX MNXR103599

42. 8-peroxy-(5Z,9E,11Z,14Z)... to 5,9-cyclo-6,8-cycloperoxy-12... conversion
   8-peroxy-(5Z,9E,11Z,14Z)-eicosatetraenoate + ascorbate + O2 -> 5,9-cyclo-6,8-cycloperoxy-12-hydroperoxy-(10E,14Z)-eicosadienoate + monodehydroascorbate  (cytosol)
   Evidence: PMID 2123555

43. 5,9-cyclo-6,8-cycloperoxy-12... to 5,9-cyclo-6,8,12-trihydroxy... conversion
   5,9-cyclo-6,8-cycloperoxy-12-hydroperoxy-(10E,14Z)-eicosadienoate + 2 ascorbate -> 5,9-cyclo-6,8,12-trihydroxy-(10E,14Z)-eicosadienoic acid + 2 dehydroascorbic acid + H2O  (cytosol)
   Evidence: PMID 2123555

44. 9-peroxy-(5Z,7E,11Z,14Z)... to 9,11-cycloperoxy-5-hydroperoxy... conversion
   9-peroxy-(5Z,7E,11Z,14Z)-eicosatetraenoate + ascorbate + O2 -> 9,11-cycloperoxy-5-hydroperoxy-(6E,14Z)-eicosadienoate + monodehydroascorbate  (cytosol)
   Evidence: PMID 2123555

45. 9,11-cycloperoxy-5-hydroperoxy... to 5,9,11-trihydroxyprosta... conversion
   9,11-cycloperoxy-5-hydroperoxy-(6E,14Z)-eicosadienoate + 2 ascorbate -> 5,9,11-trihydroxyprosta-(6E,14Z)-dien-1-oate + 2 dehydroascorbic acid + H2O  (cytosol)
   Evidence: PMID 2123555

46. 11-peroxy-(5Z,8Z,12E,14Z)... to 9,11-cycloperoxy-15... conversion
   11-peroxy-(5Z,8Z,12E,14Z)-eicosatetraenoate + ascorbate + O2 -> 9,11-cycloperoxy-15-hydroperoxy-(5Z,13E)-eicosadienoate + monodehydroascorbate  (cytosol)
   Evidence: PMID 2123555

47. 9,11,15-trihydroxyprosta-(5Z,13E)-dien-1-oate hydrolysis
   9,11,15-trihydroxyprosta-(5Z,13E)-dien-1-oate + H2O <-> 9,11-cycloperoxy-15-hydroperoxy-(5Z,13E)-eicosadienoate + 4 H+  (cytosol)
   Evidence: PMID 2123555

48. 12-peroxy-(5Z,8Z,10E,14Z)... to 11,15-cyclo-12,14-cycloperoxy... conversion
   12-peroxy-(5Z,8Z,10E,14Z)-eicosatetraenoate + ascorbate + O2 -> 11,15-cyclo-12,14-cycloperoxy-8-hydroperoxy-(5Z,9E)-eicosadienoate + monodehydroascorbate  (cytosol)
   Evidence: PMID 2123555

49. 11,15-cyclo-12,14-cycloperoxy... to 11,15-cyclo-8,12,14-trihydroxy... conversion
   11,15-cyclo-12,14-cycloperoxy-8-hydroperoxy-(5Z,9E)-eicosadienoate + 4 H+ <-> 11,15-cyclo-8,12,14-trihydroxy-(5Z,9E)-eicosadienoic acid + H2O  (cytosol)
   Evidence: PMID 2123555

50. glutathione transferase (GSH), EC 2.5.1.18
   GSH + prostaglandin A2 <-> S-(PGA2)-glutathione  (cytosol)
   Genes: MGST1 or GSTO2 or GSTP1 or MGST2 or GSTZ1 or GSTT2B or GSTM1 or GSTM5 or GSTM3 or MGST3 or PTGES or GSTO1 or HPGDS or GSTM4 or GSTA4 or GSTA3 or GSTA5 or GSTK1 or GSTM2 or GSTA1 or GSTA2
   Evidence: PMID 9755286
   MetaNetX MNXR103959

51. 15-deoxy-delta-12,14-PGJ2 hydrolysis
   15-deoxy-delta-12,14-PGJ2 + H2O <-> delta-12-prostaglandin J2  (cytosol)
   KEGG R07067; MetaNetX MNXR195560

52. 15-deoxy-prostaglandin J2 hydrolysis
   15-deoxy-prostaglandin J2 + H2O <-> delta-12-prostaglandin J2  (cytosol)
   Evidence: PMID 11786541, 8521498, 11786541, 8521498
   MetaNetX MNXR195560

53. glutathione transferase (delta-12-prostaglandin J2), EC 2.5.1.18
   delta-12-prostaglandin J2 + GSH <-> S-(9-deoxy-delta9,12-PGD2)-glutathione  (cytosol)
   Genes: MGST1 or GSTO2 or GSTP1 or MGST2 or GSTZ1 or GSTT2B or GSTM1 or GSTM5 or GSTM3 or MGST3 or PTGES or GSTO1 or HPGDS or GSTM4 or GSTA4 or GSTA3 or GSTA5 or GSTK1 or GSTM2 or GSTA1 or GSTA2
   Evidence: PMID 9755286
   MetaNetX MNXR103952

54. aldo-keto reductase (S-(9-deoxy-delta9,12-PGD2)-glutathione), EC 1.1.1.188
   H+ + NADPH + S-(9-deoxy-delta9,12-PGD2)-glutathione <-> NADP+ + S-(11-OH-9-deoxy-delta9,12-PGD2)-glutathione  (cytosol)
   Genes: AKR1C3
   Evidence: PMID 9755286
   MetaNetX MNXR103954

55. glutathione transferase (9-deoxy-delta12-PGD2), EC 2.5.1.18
   9-deoxy-delta12-PGD2 + GSH <-> S-(9-deoxy-delta12-PGD2)-glutathione  (cytosol)
   Genes: MGST1 or GSTO2 or GSTP1 or MGST2 or GSTZ1 or GSTT2B or GSTM1 or GSTM5 or GSTM3 or MGST3 or PTGES or GSTO1 or HPGDS or GSTM4 or GSTA4 or GSTA3 or GSTA5 or GSTK1 or GSTM2 or GSTA1 or GSTA2
   Evidence: PMID 9755286
   MetaNetX MNXR103950

56. aldo-keto reductase (S-(9-deoxy-delta12-PGD2)-glutathione), EC 1.1.1.188
   H+ + NADPH + S-(9-deoxy-delta12-PGD2)-glutathione <-> NADP+ + S-(11-hydroxy-9-deoxy-delta12-PGD2)-glutathione  (cytosol)
   Genes: AKR1C3
   Evidence: PMID 9755286
   MetaNetX MNXR103955

57. arachidonate 15-lipoxygenase (dihomo-gamma-linolenate), EC 1.13.11.33
   dihomo-gamma-linolenate + O2 -> 15-HpETrE  (cytosol)
   Genes: ALOX15 or ALOX15B
   MetaNetX MNXR198399

58. 15(S)-HETrE hydrolysis
   15(S)-HETrE + H2O <-> 15-HpETrE + 2 H+  (cytosol)
   Evidence: PMID 10617998, 1329675
   MetaNetX MNXR103972

59. prostaglandin-endoperoxide synthase (dihomo-gamma-linolenate), EC 1.14.99.1
   dihomo-gamma-linolenate + 2 O2 -> prostaglandin G1  (cytosol)
   Genes: PTGS2 or PTGS1
   Evidence: PMID 9115911, 9732298

60. prostaglandin-endoperoxide synthase (prostaglandin G1), EC 1.14.99.1
   H+ + NADPH + prostaglandin G1 -> H2O + NADP+ + prostaglandin H1  (cytosol)
   Genes: PTGS2 or PTGS1

61. prostaglandin-E synthase (prostaglandin E1), EC 5.3.99.3
   prostaglandin E1 <-> prostaglandin H1  (cytosol)
   Genes: PTGES3 or PTGES2 or PTGES
   Evidence: PMID 9732298, 9115911
   Rhea 50439, 50436; MetaNetX MNXR103985

62. prostaglandin-endoperoxide synthase (dihomo-gamma-linolenate), EC 1.14.99.1
   dihomo-gamma-linolenate + 2 O2 -> prostaglandin G1  (endoplasmic reticulum)
   Genes: PTGS2 or PTGS1
   Evidence: PMID 9115911, 9732298

63. prostaglandin-endoperoxide synthase (prostaglandin G1), EC 1.14.99.1
   H+ + NADPH + prostaglandin G1 -> H2O + NADP+ + prostaglandin H1  (endoplasmic reticulum)
   Genes: PTGS2 or PTGS1

64. scavenger receptor class F (prostaglandin A1), EC 4.2.1.-
   H2O + prostaglandin A1 <-> prostaglandin E1  (cytosol)
   Genes: SCARF2
   Evidence: PMID 234423
   Rhea 50551, 50548; MetaNetX MNXR103971

65. glutathione transferase (GSH), EC 2.5.1.18
   GSH + prostaglandin A1 <-> S-(PGA1)-glutathione  (cytosol)
   Genes: MGST1 or GSTO2 or GSTP1 or MGST2 or GSTZ1 or GSTT2B or GSTM1 or GSTM5 or GSTM3 or MGST3 or PTGES or GSTO1 or HPGDS or GSTM4 or GSTA4 or GSTA3 or GSTA5 or GSTK1 or GSTM2 or GSTA1 or GSTA2
   Evidence: PMID 9755286
   MetaNetX MNXR103961

66. prostaglandin-A1 Delta-isomerase (prostaglandin A1), EC 5.3.3.9
   prostaglandin A1 <-> prostaglandin C1  (cytosol)
   Evidence: PMID 234423
   Rhea 10463, 10460; KEGG R04565; MetaNetX MNXR192033

67. prostaglandin-A1 Delta-isomerase (prostaglandin B1), EC 5.3.3.9
   prostaglandin B1 <-> prostaglandin C1  (cytosol)
   Evidence: PMID 234423
   Rhea 50555, 50552; MetaNetX MNXR103968

Subsystem: Prostaglandin biosynthesis